Primary bile acid biosynthesis in Limosilactobacillus reuteri
Subsystem of Lactobacillus reuteri strain 1366 (Tjmoutinho/Lactobacillus), a genome-scale metabolic model of Limosilactobacillus reuteri. It holds 6 reactions and 3 genes.
The model file names no subsystems; reactions are grouped by the subsystem or pathway that their identifiers have in BiGG, VMH, KEGG or MetaCyc, so a group may be only a fragment of its pathway.

- H2O + Taurochenodeoxycholate ⇌ Taurine + Chenodiol in the cytosol. chenodeoxycholoyltaurine amidohydrolase (EC 3.5.1.24, 3.5.1.74), encoded by 1598_._291_._peg_._1042 or 1598_._291_._peg_._1119.
- H2O + Taurocholate ⇌ Taurine + Cholate in the cytosol. Taurocholate amidohydrolase (EC 3.5.1.24), encoded by 1598_._291_._peg_._1042 or 1598_._291_._peg_._1119.
- H2O + Glycocholate ⇌ Glycine + Cholate in the cytosol. Glycocholate amidohydrolase (EC 3.5.1.24), encoded by 1598_._291_._peg_._1042 or 1598_._291_._peg_._1119.
- H2O + Glycochenodeoxycholate ⇌ Glycine + Chenodiol in the cytosol. Glycochenodeoxycholate amidohydrolase (EC 3.5.1.24), encoded by 1598_._291_._peg_._1042 or 1598_._291_._peg_._1119.
- NAD + 3alpha,7alpha,12alpha,24-Tetrahydroxy-5beta-cholestanoyl-CoA ⇌ NADH + H+ + 3alpha,7alpha,12alpha-Trihydroxy-5beta-24-oxocholestanoyl-CoA in the cytosol. 3alpha,7alpha,12alpha,24-tetrahydroxy-5beta-cholestanoyl-CoA:NAD+ oxidoreductase (EC 1.1.1.35), encoded by 1598_._291_._peg_._512.
- NAD + 3alpha,7alpha,24-Trihydroxy-5beta-cholestanoyl-CoA ⇌ NADH + H+ + 3alpha,7alpha-Dihydroxy-5beta-24-oxocholestanoyl-CoA in the cytosol. 3alpha,7alpha,24-trihydroxy-5beta-cholestanoyl-CoA:NAD+ oxidoreductase (EC 1.1.1.35), encoded by 1598_._291_._peg_._512.